One subsystem of SRR9222312.asm1 (Gibbons-Lab/2021_microbiome_course_data), a genome-scale metabolic model of an organism or community that the file does not name: 3 reactions and 2 genes.
The model file names no subsystems; reactions are grouped by the subsystem or pathway that their identifiers have in BiGG, VMH, KEGG or MetaCyc, so a group may be only a fragment of its pathway.

1. Dihydrofolate reductase (NAD+), EC 1.5.1.3
   7,8-Dihydrofolate + H+ + NADH -> NAD+ + 5,6,7,8-Tetrahydrofolate  (cytosol)
   Genes: k141_27_303

2. Glycine cleavage complex, EC 2.1.2.10
   S Aminomethyldihydrolipoylprotein CH6NS2X + 5,6,7,8-Tetrahydrofolate -> Dihydrolipolprotein H2S2X + 5,10-Methylenetetrahydrofolate + Ammonium  (cytosol)

3. FGFT_1
   N1-(5-Phospho-D-ribosyl)glycinamide + H2O + 5,10-Methenyltetrahydrofolate -> N2-Formyl-N1-(5-phospho-D-ribosyl)glycinamide + 2 H+ + 5,6,7,8-Tetrahydrofolate  (cytosol)
   Genes: k141_5_13

Genes: k141_27_303, k141_5_13

Subsystem: One carbon pool by folate